AGORA 1.03 Escherichia sp. 4_1_40B: Starch and sucrose metabolism
Organism: Escherichia sp. 4_1_40B
20 reactions and 17 genes.

1. Amylomaltase (maltotriose), EC 2.4.1.25
   Maltose + maltotriose → D-glucose + Maltotetraose  (cytosol)
   Genes: 457401.3.peg.4287

2. Maltose phosphorylase
   Maltose + phosphate ⇌ beta D-Glucose 1-phosphate + D-glucose  (cytosol)
   Genes: 457401.3.peg.695

3. alpha,alpha-Trehalose:orthophosphate beta-D-glucosyltransferase
   phosphate + Trehalose ⇌ beta D-Glucose 1-phosphate + D-glucose  (cytosol)
   Genes: 457401.3.peg.695

4. Amylomaltase (maltotetraose), EC 2.4.1.25
   Maltose + Maltotetraose → D-glucose + maltopentaose  (cytosol)
   Genes: 457401.3.peg.4287

5. Amylomaltase (maltopentaose), EC 2.4.1.25
   Maltose + maltopentaose → D-glucose + Maltohexaose  (cytosol)
   Genes: 457401.3.peg.4287

6. Amylomaltase (maltohexaose), EC 2.4.1.25
   Maltose + Maltohexaose → D-glucose + maltoheptaose  (cytosol)
   Genes: 457401.3.peg.4287

7. Maltodextrin phosphorylase (maltoheptaose), EC 2.4.1.1
   maltoheptaose + phosphate ⇌ D-Glucose 1-phosphate + Maltohexaose  (cytosol)
   Genes: 457401.3.peg.4286

8. Glycogen phosphorylase
   Glycogen + H+ + phosphate ⇌ D-Glucose 1-phosphate + glycogen(n-1)  (cytosol)
   Genes: 457401.3.peg.4274 or 457401.3.peg.4286

9. Maltodextrin phosphorylase (maltopentaose), EC 2.4.1.1
   maltopentaose + phosphate ⇌ D-Glucose 1-phosphate + Maltotetraose  (cytosol)
   Genes: 457401.3.peg.4286

10. Maltodextrin phosphorylase (maltohexaose), EC 2.4.1.1
   Maltohexaose + phosphate ⇌ D-Glucose 1-phosphate + maltopentaose  (cytosol)
   Genes: 457401.3.peg.4286

11. Glycogen synthase ADPGlc
   ADP alpha-D-glucoside(2-) + glycogen(n-1) ⇌ ADP + Glycogen  (cytosol)
   Genes: 457401.3.peg.4273

12. 1,4-beta-D-Glucan glucohydrolase, reversible
   cellobiose + H2O ⇌ 2 beta D-glucose  (cytosol)
   Genes: 457401.3.peg.2022

13. Alpha-Glucosidase, EC 3.2.1.20
   H2O + Maltose → 2 D-glucose  (cytosol)
   Genes: 457401.3.peg.2264

14. maltose-6-phosphate hydrolase
   H2O + Maltose 6-phosphate → D-Glucose 6-phosphate + D-glucose  (cytosol)
   Genes: 457401.3.peg.4006 and 457401.3.peg.4007 and 457401.3.peg.4008

15. alpha,alpha-trehalose-phosphate synthase (UDP-forming), EC 2.4.1.15
   D-Glucose 6-phosphate + UDPglucose → H+ + alpha,alpha-Trehalose 6-phosphate + UDP  (cytosol)
   Genes: 457401.3.peg.155

16. trehalose-6-phosphate hydrolase, EC 3.2.1.122, 3.2.1.93
   H2O + alpha,alpha-Trehalose 6-phosphate → D-Glucose 6-phosphate + D-glucose  (cytosol)
   Genes: 457401.3.peg.3896

17. trehalose-phosphatase, EC 3.1.3.12
   H2O + alpha,alpha-Trehalose 6-phosphate → phosphate + Trehalose  (cytosol)
   Genes: 457401.3.peg.154

18. Alpha, Alpha-Trehalase, EC 3.2.1.28
   H2O + Trehalose → 2 D-glucose  (cytosol)
   Genes: 457401.3.peg.1013 or 457401.3.peg.4179

19. maltose O-acetyltransferase, EC 2.3.1.79
   Acetyl-CoA + Maltose ⇌ Acetyl-maltose + CoA  (cytosol)
   Genes: 457401.3.peg.2206

20. UDPglucose Pyrophosphohydrolase, EC 3.6.1.45, 3.6.1.8, 3.6.1.9
   H2O + UDPglucose → D-Glucose 1-phosphate + 2 H+ + UMP  (cytosol)
   Genes: 457401.3.peg.2183